SRR9219895.asm1 (Gibbons-Lab/2021_microbiome_course_data): Glycine, serine and threonine metabolism
Organism: an organism or community that the file does not name
7 reactions and 9 genes.
The model file names no subsystems; reactions are grouped by the subsystem or pathway that their identifiers have in BiGG, VMH, KEGG or MetaCyc, so a group may be only a fragment of its pathway.

1. ALAS
   Glycine + H+ + Succinyl-CoA <-> 5-Amino-4-oxopentanoate + CO2 + CoA  (cytosol)

2. CHOLD3
   Choline + NADP+ -> Betaine aldehyde + H+ + NADPH  (cytosol)
   Genes: k141_85_11

3. Betaine-aldehyde dehydrogenase (BETALDHx), EC 1.2.1.8
   Betaine aldehyde + H2O + NAD+ -> Glycine betaine + 2 H+ + NADH  (cytosol)
   Genes: k141_152_20

4. L-cysteine (CYS), EC 4.2.1.22, 4.4.1.1
   Hydrogen sulfide + L-Serine <-> L-Cysteine + H2O  (cytosol)
   Genes: k141_171_4

5. Glycine-cleavage complex (GCCa), EC 1.4.4.2
   Glycine + H+ + Lipoylprotein S2X -> S Aminomethyldihydrolipoylprotein CH6NS2X + CO2  (cytosol)
   Genes: k141_154_4 or (k141_154_4 and k141_190_53)

6. 2-Oxobutanoate dehydrogenase, cytosolic (OBDHc)
   2-Oxobutanoate + CoA + NAD+ -> CO2 + NADH + Propanoyl-CoA  (cytosol)
   Genes: (k141_190_54 and k141_190_55 and k141_190_56) or (k141_190_53 and k141_190_54 and k141_190_55 and k141_190_56)

7. Serine racemase (SERR), EC 5.1.1.10, 5.1.1.18
   L-Serine <-> D-Serine  (cytosol)
   Genes: k141_69_59

Genes: k141_152_20, k141_85_11, k141_171_4, k141_154_4, k141_190_53, k141_190_54, k141_190_55, k141_190_56, k141_69_59